blankName (saracardoso/Metabolic_Models): Cysteine and methionine metabolism
Organism: Homo sapiens
40 reactions and 39 genes.

- H2O + SAH => adenosine + homocysteine in the cytosol. MAR03877 (EC 3.3.1.1), encoded by AHCY or AHCYL2 or AHCYL1. PMID 8093102. Closed in the default model.
- homocysteine + serine => H2O + L-cystathionine in the cytosol. MAR03879 (EC 4.2.1.22), encoded by CBS. PMID 681363.
- H2O + L-cystathionine => 2-oxobutyrate + cysteine + H+ + NH3 in the cytosol. MAR03881 (EC 4.4.1.1), encoded by CTH. PMID 10212249, 629532.
- AKG + cysteine <=> glutamate + mercaptopyruvate in the cytosol. MAR03912 (EC 2.6.1.1, 2.6.1.3), encoded by GOT1 or GOT2. PMID 7426616, 7719646.
- 4-methylthio-2-oxobutanoic acid + glutamate => AKG + methionine in the cytosol. MAR05391 (EC 2.6.1.5), encoded by TAT.
- 3-sulfopyruvate + glutamate <=> AKG + L-cysteate in the cytosol. MAR08066 (EC 2.6.1.1, 2.6.1.3), encoded by GOT1 or GOT2.
- ATP + H2O + methionine => Pi + PPi + SAM in the cytosol. MAR03875 (EC 2.5.1.6), encoded by MAT2B or MAT1A or MAT2A. PMID 7213623. Closed in the default model.
- H2O + methionine + O2 => 4-methylthio-2-oxobutanoic acid + H+ + H2O2 + NH3 in the cytosol. MAR05390 (EC 1.4.3.2), encoded by IL4I1. Closed in the default model.
- methionine + pyruvate => alanine + 4-Methyl-Thio-Oxo-Butyrate in the cytosol. Methionine Transaminase (EC 3.1.1.3), no gene assigned. PMID 1770796, 3689352, 7848263, 619045. Closed in the default model.
- H+ + 4-Methyl-Thio-Oxo-Butyrate => CO2 + 3-Methyl-Thio-Propionate in the cytosol. Methionine Decarboxylase (EC 3.1.1.3), no gene assigned. PMID 100496, 619045. Closed in the default model.
- H+ + mercaptopyruvate + sulfite => H2S2O3 + pyruvate in the cytosol. MAR03928 (EC 2.8.1.2), encoded by MPST or TST. PMID 1953758, 851908. Closed in the default model.
- cysteine + H2O <=> H+ + H2S + NH4+ + pyruvate in the cytosol. L-Cysteine L-Homocysteine-Lyase (Deaminating) (EC 4.4.1.1), encoded by CTH. PMID 10212249, 629532.
- H+ + H2S + serine => cysteine + H2O in the cytosol. MAR04323 (EC 4.2.1.22), encoded by CBS. PMID 681363. Closed in the default model.
- cystine + H+ + NADH <=> 2 cysteine + NAD+ in the cytosol. MAR03996 (EC 1.8.1.6), no gene assigned.
- cysteine + H2O => 2 H+ + H2S + NH3 + pyruvate in the cytosol. MAR04302 (EC 4.4.1.1, 4.4.1.8), encoded by CTH. PMID 10212249, 629532.
- 3-mercaptolactate + cysteine + NAD+ => 3-mercaptolactate-cysteine-disulfide + H+ + NADH in the cytosol. MAR08685, no gene assigned. Closed in the default model.
- cysteine + H+ + sulfite => S-Sulfo-L-Cysteine in the cytosol. Formation of Sulfocysteine, no gene assigned. PMID 2621485. Closed in the default model.
- mercaptopyruvate + sulfite => pyruvate + thiosulfate in the cytosol. MAR06515 (EC 2.8.1.2), encoded by MPST or TST.
- hydrogen-cyanide + mercaptopyruvate => H+ + pyruvate + thiocyanate in the cytosol. MAR06518 (EC 2.8.1.2), encoded by MPST or TST.
- 5-methyl-THF + homocysteine => H+ + methionine + THF in the cytosol. MAR03917 (EC 2.1.1.13), encoded by MTR. PMID 7961628, 9013615. Closed in the default model.
- H2O + homocysteine-thiolactone <=> H+ + homocysteine in the cytosol. MAR03920 (EC 3.1.1.2), encoded by PON1 or PON3 or PON2. PMID 12234471, 11226414.
- 2 GSH + L-Homocystine <=> GSSG + 2 homocysteine in the cytosol. Formation of Homocystine, no gene assigned. PMID 6808450, 24302617.
- H2O + N-acetylmethionine => acetate + methionine in the cytosol. MAR03919 (EC 3.5.1.14), encoded by ABHD14A-ACY1 or ACY1. PMID 9518469. Closed in the default model.
- cystine + H+ + NADPH => 2 cysteine + NADP+ in the cytosol. MAR03995 (EC 1.8.1.9), encoded by ATG9B or TXNRD2 or TXNRD3 or TXNRD1. PMID 18042542. Closed in the default model.
- PAPS + thioredoxin => 2 H+ + oxidized thioredoxin + PAP + sulfite in the cytosol. MAR05381, encoded by SULT1A3.
- methylthioribose-1p => S-methyl-5-thio-D-ribulose-1-phosphate in the cytosol. MAR05385 (EC 5.3.1.23), encoded by MRI1.
- S-methyl-5-thio-D-ribulose-1-phosphate => 2,3-diketo-5-methylthiopentyl-1-phosphate + H2O in the cytosol. MAR05386 (EC 4.2.1.109), encoded by APIP.
- 2,3-diketo-5-methylthiopentyl-1-phosphate + H2O => 1,2-dihydroxy-5-(methylthio)pent-1-en-3-one + Pi in the cytosol. Acireductone Synthase (EC 3.1.3.77), encoded by ENOPH1. PMID 21749716.
- 1,2-dihydroxy-5-(methylthio)pent-1-en-3-one + O2 => 4-methylthio-2-oxobutanoic acid + formate + 2 H+ in the cytosol. Acireductone Dixoygenase 1 (EC 1.13.11.54), encoded by ADI1. PMID 21749716.
- CoA + H+ + N-acetylmethionine => acetyl-CoA + methionine in the mitochondria. MAR05418 (EC 2.3.1.1), encoded by NAGS. PMID 12594532, 12459178. Closed in the default model.
- CoA + H+ + N-acetyl-L-cysteine <=> acetyl-CoA + cysteine in the mitochondria. MAR05419 (EC 2.3.1.1), encoded by NAGS. PMID 8898873, 7126172.
- 3-mercaptolactate + NAD+ => H+ + mercaptopyruvate + NADH in the cytosol. MAR06519 (EC 1.1.1.27), encoded by LDHB or UEVLD or LDHC or LDHAL6A or LDHAL6B. Closed in the default model.
- hydrogen-cyanide + thiosulfate => H+ + sulfite + thiocyanate in the mitochondria. MAR06520 (EC 2.8.1.1), encoded by MPST or TST. PMID 1953758, 9070219. Closed in the default model.
- H2O + O2 + sulfite => H2O2 + sulfate in the mitochondria. MAR04189 (EC 1.8.3.1), encoded by SUOX. PMID 12763039, 16475804, 17459792. Closed in the default model.
- dehydroalanine + NADPH + PAPS => L-cysteate + NADP+ + PAP in the cytosol. MAR08062, encoded by SULT1A3.
- (S)-3-sulfolactate + NAD+ <=> 3-sulfopyruvate + H+ + NADH in the cytosol. MAR08068 (EC 1.1.1.37), encoded by MDH1 or MDH1B.
- (S)-3-sulfolactate + NAD+ <=> 3-sulfopyruvate + H+ + NADH in the mitochondria. MAR08069 (EC 1.1.1.37), encoded by MDH2.
- 3-sulfopyruvate + glutamate <=> AKG + L-cysteate in the mitochondria. MAR08067 (EC 2.6.1.1, 2.6.1.3), encoded by GOT2.
- cystine + 2 GSH => 2 cysteine + GSSG in the cytosol. MAR08682, no gene assigned. Closed in the default model.
- O2 + 2 hypotaurine => 2 taurine in the extracellular. Hypotaurine Oxidase, Extracellular, no gene assigned. Closed in the default model.

Genes: MAT2B, MAT1A, MAT2A, AHCY, AHCYL2, AHCYL1, CBS, CTH, GOT1, GOT2, MTR, ABHD14A-ACY1, ACY1, PON1, PON3, PON2, MPST, TST, ATG9B, TXNRD2, TXNRD3, TXNRD1, SUOX, SULT1A3, MRI1, APIP, ENOPH1, ADI1, IL4I1, TAT, NAGS, LDHB, UEVLD, LDHC, LDHAL6A, LDHAL6B, MDH1, MDH1B, MDH2